Benzoate degradation - Vibrio sp. BS-M-Sm-2
KEGG pathway vibr00362
Organism: Vibrio sp. BS-M-Sm-2
Projected from a reference pathway through KEGG orthologs, so not all of it need apply to this organism.
Only part of this genome's gene assignments is listed here.
Class: Metabolism > Xenobiotics biodegradation and metabolism

Reactions:
- Cyclohexane-1-carboxylate => trans-4-Hydroxycyclohexanecarboxylate. Cyclohexane-1-carboxylate + 2 Reduced ferredoxin + Oxygen + 2 H+ <=> trans-4-Hydroxycyclohexanecarboxylate + 2 Oxidized ferredoxin + H2O (R13327, EC 1.14.15.40). Catalysed by ferredoxin, 2Fe-2S: fdx (ACJ3Y0_05520).
- 3-Oxoadipyl-CoA => Succinyl-CoA + Acetyl-CoA. Succinyl-CoA + Acetyl-CoA <=> CoA + 3-Oxoadipyl-CoA (R00829, EC 2.3.1.16). Catalysed by acetyl-CoA acyltransferase: fadI (ACJ3Y0_04085), fadA (ACJ3Y0_08350).
- 3-Hydroxypimeloyl-CoA => 3-Oxopimeloyl-CoA. 3-Hydroxypimeloyl-CoA + NAD+ <=> 3-Oxopimeloyl-CoA + NADH + H+ (R05305, EC 1.1.1.35). Catalysed by 3-hydroxyacyl-CoA dehydrogenase / enoyl-CoA hydratase / 3-hydroxybutyryl-CoA epimerase: fadJ (ACJ3Y0_04080).
- 3-Oxopimeloyl-CoA => Glutaryl-CoA. 3-Oxopimeloyl-CoA + CoA <=> Glutaryl-CoA + Acetyl-CoA (R05586, EC 2.3.1.16). Catalysed by acetyl-CoA acyltransferase: fadI, fadA.
- Crotonoyl-CoA => (S)-3-Hydroxybutanoyl-CoA. (S)-3-Hydroxybutanoyl-CoA <=> Crotonoyl-CoA + H2O (R03026, EC 4.2.1.17). Catalysed by 3-hydroxyacyl-CoA dehydrogenase / enoyl-CoA hydratase / 3-hydroxybutyryl-CoA epimerase: fadJ.
- Acetoacetyl-CoA => Acetyl-CoA. 2 Acetyl-CoA <=> CoA + Acetoacetyl-CoA (R00238, EC 2.3.1.16). Catalysed by acetyl-CoA acyltransferase: fadI, fadA.
